Cardiolipin Biosynthesis CL(i-12:0/23:0/23:0/a-25:0) (SMP0288134)

Organism: Homo sapiens
Category: Metabolite Pathway / Metabolic

Description
Cardiolipin (CL) is an important component of the inner mitochondrial membrane where it constitutes about 20% of the total lipid composition. It is essential for the optimal function of numerous enzymes that are involved in mitochondrial energy metabolism (Wikipedia). Cardiolipin biosynthesis occurs mainly in the mitochondria, but there also exists an alternative synthesis route for CDP-diacylglycerol that takes place in the endoplasmic reticulum. This second route may supplement this pathway. All membrane-localized enzymes are coloured dark green in the image. First, dihydroxyacetone phosphate (or glycerone phosphate) from glycolysis is used by the cytosolic enzyme glycerol-3-phosphate dehydrogenase [NAD(+)] to synthesize sn-glycerol 3-phosphate. Second, the mitochondrial outer membrane enzyme glycerol-3-phosphate acyltransferase esterifies an acyl-group to the sn-1 position of sn-glycerol 3-phosphate to form 1-acyl-sn-glycerol 3-phosphate (lysophosphatidic acid or LPA). Third, the enzyme 1-acyl-sn-glycerol-3-phosphate acyltransferase converts LPA into phosphatidic acid (PA or 1,2-diacyl-sn-glycerol 3-phosphate) by esterifying an acyl-group to the sn-2 position of the glycerol backbone. PA is then transferred to the inner mitochondrial membrane to continue cardiolipin synthesis. Fourth, magnesium-dependent phosphatidate cytidylyltransferase catalyzes the conversion of PA into CDP-diacylglycerol. Fifth, CDP-diacylglycerol--glycerol-3-phosphate 3-phosphatidyltransferase synthesizes phosphatidylglycerophosphate (PGP). Sixth, phosphatidylglycerophosphatase and protein-tyrosine phosphatase dephosphorylates PGP to form phosphatidylglycerol (PG). Last, cardiolipin synthase catalyzes the synthesis of cardiolipin by transferring a phosphatidyl group from a second CDP-diacylglycerol to PG. It requires a divalent metal cation cofactor.

References
PMID 16678169, PMID 21173190, PMID 22409430, PMID 16460752, PMID 24549054, PMID 7772607, PMID 14702039, PMID 17974005